A KEGG organism pathway
Organism: Winmispira thermophila DSM 6578 (Prokaryotes > Bacteria > Spirochaetota > Winmispira)
Projected from a reference pathway through KEGG orthologs, so not all of it need apply to this organism.

[Reaction sequence 1]
Step 1: Pimeloyl-[acyl-carrier protein] => 8-Amino-7-oxononanoate. Pimeloyl-[acyl-carrier protein] + L-Alanine <=> 8-Amino-7-oxononanoate + Acyl-carrier protein + CO2 (R10124, EC 2.3.1.47). Catalysed by 8-amino-7-oxononanoate synthase: Spith_0830, Spith_2086.
Step 2: New starting compound: Pimeloyl-CoA => 8-Amino-7-oxononanoate. Pimeloyl-CoA + L-Alanine <=> 8-Amino-7-oxononanoate + CoA + CO2 (R03210, EC 2.3.1.47). Catalysed by 8-amino-7-oxononanoate synthase: Spith_0830, Spith_2086.
Step 3: 8-Amino-7-oxononanoate => 7,8-Diaminononanoate. S-Adenosyl-L-methionine + 8-Amino-7-oxononanoate <=> S-Adenosyl-4-methylthio-2-oxobutanoate + 7,8-Diaminononanoate (R03231, EC 2.6.1.62). Catalysed by adenosylmethionine---8-amino-7-oxononanoate aminotransferase: Spith_0831.
Step 4: 7,8-Diaminononanoate => Dethiobiotin. ATP + 7,8-Diaminononanoate + CO2 <=> ADP + Orthophosphate + Dethiobiotin (R03182, EC 6.3.3.3). Catalysed by dethiobiotin synthetase: Spith_0827.
Step 5: Dethiobiotin => Biotin. Dethiobiotin + Sulfur donor + 2 S-Adenosyl-L-methionine + 2 e- + 2 H+ <=> Biotin + 2 L-Methionine + 2 5'-Deoxyadenosine (R01078, EC 2.8.1.6). Catalysed by biotin synthase: Spith_0487, Spith_1256.

[Reaction sequence 2 (genes listed for only part of it)]
Step 1: Malonyl-[acyl-carrier protein] => Malonyl-[acp] methyl ester. S-Adenosyl-L-methionine + Malonyl-[acyl-carrier protein] <=> S-Adenosyl-L-homocysteine + Malonyl-[acp] methyl ester (R09543, EC 2.1.1.197). Catalysed by malonyl-CoA O-methyltransferase: Spith_0828.
Step 2: Malonyl-[acp] methyl ester => 3-Ketoglutaryl-[acp] methyl ester. Malonyl-[acp] methyl ester + Malonyl-[acyl-carrier protein] <=> 3-Ketoglutaryl-[acp] methyl ester + CO2 + Acyl-carrier protein (R10115, EC 2.3.1.179). Catalysed by 3-oxoacyl-[acyl-carrier-protein] synthase II: Spith_2196.
Step 3: 3-Ketoglutaryl-[acp] methyl ester => 3-Hydroxyglutaryl-[acp] methyl ester. 3-Ketoglutaryl-[acp] methyl ester + NADPH + H+ <=> 3-Hydroxyglutaryl-[acp] methyl ester + NADP+ (R10116, EC 1.1.1.100). Catalysed by 3-oxoacyl-[acyl-carrier protein] reductase: Spith_0387, Spith_1224, Spith_1749, Spith_2197.
Step 4: 3-Hydroxyglutaryl-[acp] methyl ester => Enoylglutaryl-[acp] methyl ester. 3-Hydroxyglutaryl-[acp] methyl ester <=> Enoylglutaryl-[acp] methyl ester + H2O (R10117, EC 4.2.1.59). Catalysed by 3-hydroxyacyl-[acyl-carrier-protein] dehydratase: Spith_1317.
Step 5: Enoylglutaryl-[acp] methyl ester => Glutaryl-[acp] methyl ester. Reaction R10118. No gene is listed for this step.
Step 6: Glutaryl-[acp] methyl ester => 3-Ketopimeloyl-[acp] methyl ester. Glutaryl-[acp] methyl ester + Malonyl-[acyl-carrier protein] <=> 3-Ketopimeloyl-[acp] methyl ester + CO2 + Acyl-carrier protein (R10119, EC 2.3.1.179). Catalysed by 3-oxoacyl-[acyl-carrier-protein] synthase II: Spith_2196.
Step 7: 3-Ketopimeloyl-[acp] methyl ester => 3-Hydroxypimeloyl-[acp] methyl ester. 3-Ketopimeloyl-[acp] methyl ester + NADPH + H+ <=> 3-Hydroxypimeloyl-[acp] methyl ester + NADP+ (R10120, EC 1.1.1.100). Catalysed by 3-oxoacyl-[acyl-carrier protein] reductase: Spith_0387, Spith_1224, Spith_1749, Spith_2197.
Step 8: 3-Hydroxypimeloyl-[acp] methyl ester => Enoylpimeloyl-[acp] methyl ester. 3-Hydroxypimeloyl-[acp] methyl ester <=> Enoylpimeloyl-[acp] methyl ester + H2O (R10121, EC 4.2.1.59). Catalysed by 3-hydroxyacyl-[acyl-carrier-protein] dehydratase: Spith_1317.
Step 9: Enoylpimeloyl-[acp] methyl ester => Pimeloyl-[acyl-carrier protein] methyl ester. Reaction R10122. No gene is listed for this step.
Step 10: Pimeloyl-[acyl-carrier protein] methyl ester => Pimeloyl-[acyl-carrier protein]. Pimeloyl-[acyl-carrier protein] methyl ester + H2O <=> Pimeloyl-[acyl-carrier protein] + Methanol (R09725, EC 3.1.1.85). Catalysed by pimeloyl-[acyl-carrier protein] methyl ester esterase: Spith_0829.

[Further reactions]
- 8-Amino-7-(carboxyamino)nonanoate => Dethiobiotin. 8-Amino-7-(carboxyamino)nonanoate + ATP <=> Dethiobiotin + ADP + Orthophosphate (R12934, EC 6.3.3.3). Catalysed by dethiobiotin synthetase: Spith_0827.
- Biotin => Biotinyl-5'-AMP. ATP + Biotin <=> Diphosphate + Biotinyl-5'-AMP (R01074, EC 6.3.4.15). Catalysed by BirA family transcriptional regulator, biotin operon repressor / biotin---[acetyl-CoA-carboxylase] ligase: Spith_0785, Spith_2049.
- Biotinyl-5'-AMP => Holo-[carboxylase]. Biotinyl-5'-AMP + Apo-[carboxylase] <=> AMP + Holo-[carboxylase] (R05145, EC 6.3.4.15). Catalysed by BirA family transcriptional regulator, biotin operon repressor / biotin---[acetyl-CoA-carboxylase] ligase: Spith_0785, Spith_2049.

The pathway described above: Biotin metabolism - Winmispira thermophila DSM 6578
KEGG pathway stq00780
Class: Metabolism > Metabolism of cofactors and vitamins

[Modules complete in this genome]
- Biotin biosynthesis, pimeloyl-ACP/CoA => biotin (M00123)
